Benzoate degradation in Corynebacterium callunae DSM 20147
Subsystem of Path2Models BMID000000142624, a genome-scale metabolic model of Corynebacterium callunae DSM 20147. It holds 13 reactions and 14 genes.
The model assigns no subsystems; reactions are grouped by the KEGG pathway of their KEGG reaction, so a group may be only a fragment of its pathway. Arrows are two-way because the pipeline did not curate directions.

reaction | equation | compartment | EC | gene rule | PMID
MNXR341_i: Acetyl-CoA:acetyl-CoA C-acetyltransferase | CoA + acetoacetyl-CoA(4-) <-> 2 acetyl-CoA(4-) | intracellular | 2.3.1.16, 2.3.1.9 | H924_10065 | -
MNXR4119_i: Protocatechuate:oxygen 3,4-oxidoreductase (decyclizing) | 2 H(+) + 3-carboxy-cis,cis-muconate(3-) <-> 3,4-dihydroxybenzoate + dioxygen | intracellular | 1.13.11.3 | H924_10090 or H924_10095 | -
MNXR230_i: 4-hydroxybenzoate,NADPH:oxygen oxidoreductase (3-hydroxylating) | H2O + 3,4-dihydroxybenzoate + NADP(+) <-> H(+) + 4-hydroxybenzoate + dioxygen + NADPH | intracellular | 1.14.13.2, 1.14.13.33 | H924_05070 | -
MNXR14769_i: 4-hydroxybenzoate,NADH:oxygen oxidoreductase (3-hydroxylating) | H2O + 3,4-dihydroxybenzoate + NAD(+) <-> H(+) + NADH(2-) + 4-hydroxybenzoate + dioxygen | intracellular | 1.14.13.33 | H924_05070 | -
MNXR989_i: (1R,6S)-1,6-dihydroxycyclohexa-2,4-diene-1-carboxylate:NAD+ oxidoreductase (decarboxylating) | NADH(2-) + CO(2) + catechol <-> (1R,6S)-1,6-dihydroxycyclohexa-2,4-diene-1-carboxylate + NAD(+) | intracellular | 1.3.1.25 | H924_10135 | -
MNXR986_i: R05621 | H(+) + NADH(2-) + benzoate + dioxygen <-> (1R,6S)-1,6-dihydroxycyclohexa-2,4-diene-1-carboxylate + NAD(+) | intracellular | 1.14.12.10 | H924_10120 or H924_10125 or H924_10130 | -
MNXR16233_i: R05622 | H(+) + benzoate + dioxygen + NADPH <-> (1R,6S)-1,6-dihydroxycyclohexa-2,4-diene-1-carboxylate + NADP(+) | intracellular | 1.14.12.10 | H924_10120 or H924_10125 or H924_10130 | -
MNXR1048_i: Catechol:oxygen 1,2-oxidoreductase(decyclizing) | 2 H(+) + cis,cis-muconate <-> catechol + dioxygen | intracellular | 1.13.11.1 | H924_10115 | -
MNXR3655_i: 2-Carboxy-2,5-dihydro-5-oxofuran-2-acetate lyase (decyclizing) | H(+) + 3-carboxy-cis,cis-muconate(3-) <-> 2-(carboxylatomethyl)-5-oxo-2,5-dihydro-2-furoate(2-) | intracellular | 5.5.1.2 | H924_10085 | -
MNXR228_i: 4-Carboxymuconolactone carboxy-lyase | H(+) + 2-(carboxylatomethyl)-5-oxo-2,5-dihydro-2-furoate(2-) <-> CO(2) + 5-oxo-4,5-dihydro-2-furylacetate | intracellular | 4.1.1.44 | H924_10080 | -
MNXR4008_i: 4-carboxymethylbut-3-en-4-olide enol-lactonohydrolase | H2O + 5-oxo-4,5-dihydro-2-furylacetate <-> H(+) + 3-oxoadipate | intracellular | 3.1.1.24 | H924_10070 | -
MNXR3657_i: 5-oxo-2,5-dihydrofuran-2-acetate delta3-delat2-isomerase | 5-oxo-2,5-dihydro-2-furylacetate <-> 5-oxo-4,5-dihydro-2-furylacetate | intracellular | 5.3.3.4 | H924_10105 | -
MNXR3656_i: 2,5-Dihydro-5-oxofuran-2-acetate lyase (decyclizing) | H(+) + cis,cis-muconate <-> 5-oxo-2,5-dihydro-2-furylacetate | intracellular | 5.5.1.1 | H924_10110 | -